A KEGG organism pathway
Organism: Bacillus sp. 1NLA3E (Prokaryotes > Bacteria > Bacilli > Bacillus)
Derived from the reference map by orthology, which does not show that the pathway is active here.

[Reaction sequence 1]
1. Tetrahydrofolate <=> 5,10-Methylenetetrahydrofolate. 5,10-Methylenetetrahydrofolate + Glycine + H2O <=> Tetrahydrofolate + L-Serine (R00945, EC 2.1.2.1). Catalysed by glycine hydroxymethyltransferase: glyA (B1NLA3E_21500).
2. 5,10-Methylenetetrahydrofolate <=> 5,10-Methenyltetrahydrofolate. 5,10-Methylenetetrahydrofolate + NADP+ <=> 5,10-Methenyltetrahydrofolate + NADPH (R01220, EC 1.5.1.5). Catalysed by methylenetetrahydrofolate dehydrogenase (NADP+) / methenyltetrahydrofolate cyclohydrolase: B1NLA3E_15455.
3. 5,10-Methenyltetrahydrofolate <=> 10-Formyltetrahydrofolate. 5,10-Methenyltetrahydrofolate + H2O <=> 10-Formyltetrahydrofolate + H+ (R01655, EC 3.5.4.9). Catalysed by methylenetetrahydrofolate dehydrogenase (NADP+) / methenyltetrahydrofolate cyclohydrolase: B1NLA3E_15455.
4. 10-Formyltetrahydrofolate <=> Tetrahydrofolate. Tetrahydrofolate + Formate + ATP <=> ADP + Orthophosphate + 10-Formyltetrahydrofolate (R00943, EC 6.3.4.3). Catalysed by formate--tetrahydrofolate ligase: B1NLA3E_14375.

[Further reactions]
L-Cystathionine => L-Cysteine. L-Cystathionine + H2O <=> L-Cysteine + Ammonia + 2-Oxobutanoate (R01001, EC 4.4.1.1). Catalysed by cystathionine gamma-lyase / homocysteine desulfhydrase: B1NLA3E_16320.
L-Methionine => S-Adenosyl-L-methionine. Orthophosphate + Diphosphate + S-Adenosyl-L-methionine <=> ATP + L-Methionine + H2O (R00177, EC 2.5.1.6). Catalysed by S-adenosylmethionine synthetase: B1NLA3E_17740.
5-Methyltetrahydrofolate <=> Tetrahydrofolate. 5-Methyltetrahydrofolate + L-Homocysteine <=> Tetrahydrofolate + L-Methionine (R00946, EC 2.1.1.13). Catalysed by 5-methyltetrahydrofolate--homocysteine methyltransferase: B1NLA3E_12940; methionine synthase / methylenetetrahydrofolate reductase (NADH): B1NLA3E_12935.
Tetrahydrofolate <=> 5,10-Methylenetetrahydrofolate. [Protein]-S8-aminomethyldihydrolipoyllysine + Tetrahydrofolate <=> Dihydrolipoylprotein + 5,10-Methylenetetrahydrofolate + Ammonia (R04125, EC 2.1.2.10). Catalysed by glycine cleavage system T protein (aminomethyltransferase): gcvT (B1NLA3E_15645).
5,10-Methylenetetrahydrofolate <=> Dihydrofolate. dUMP + 5,10-Methylenetetrahydrofolate <=> Dihydrofolate + dTMP (R02101, EC 2.1.1.45). Catalysed by thymidylate synthase: B1NLA3E_14235.
Dihydrofolate <=> Tetrahydrofolate. Tetrahydrofolate + NAD+ <=> Dihydrofolate + NADH + H+ (R00936, EC 1.5.1.3). Catalysed by dihydrofolate reductase: B1NLA3E_14230.
Dihydrofolate <=> Tetrahydrofolate. Tetrahydrofolate + NADP+ <=> Dihydrofolate + NADPH + H+ (R00939, EC 1.5.1.3). Catalysed by dihydrofolate reductase: B1NLA3E_14230.
5,10-Methylenetetrahydrofolate => 5-Methyltetrahydrofolate. 5-Methyltetrahydrofolate + NAD+ <=> 5,10-Methylenetetrahydrofolate + NADH + H+ (R07168, EC 1.5.1.54). Catalysed by methionine synthase / methylenetetrahydrofolate reductase (NADH): B1NLA3E_12935.
5,10-Methenyltetrahydrofolate => Folinic acid. Folinic acid <=> 5,10-Methenyltetrahydrofolate + H2O (R02300, EC 2.1.2.10). Catalysed by glycine cleavage system T protein (aminomethyltransferase): gcvT.
Folinic acid => 5,10-Methenyltetrahydrofolate. ATP + Folinic acid + H+ <=> ADP + Orthophosphate + 5,10-Methenyltetrahydrofolate (R02301, EC 6.3.3.2). Catalysed by 5-formyltetrahydrofolate cyclo-ligase: B1NLA3E_15880.
5,10-Methenyltetrahydrofolate => Tetrahydrofolate. 5'-Phosphoribosylglycinamide + 5,10-Methenyltetrahydrofolate + H2O <=> 5'-Phosphoribosyl-N-formylglycinamide + Tetrahydrofolate (R04326, EC 2.1.2.2). Catalysed by phosphoribosylglycinamide formyltransferase 1: purN (B1NLA3E_01585).
10-Formyltetrahydrofolate => Tetrahydrofolate. 10-Formyltetrahydrofolate + H2O <=> Formate + Tetrahydrofolate (R00944, EC 3.5.1.10). Catalysed by formyltetrahydrofolate deformylase: purU (B1NLA3E_21920).
10-Formyltetrahydrofolate <=> Tetrahydrofolate. 10-Formyltetrahydrofolate + 5'-Phosphoribosylglycinamide <=> Tetrahydrofolate + 5'-Phosphoribosyl-N-formylglycinamide (R04325, EC 2.1.2.2). Catalysed by phosphoribosylglycinamide formyltransferase 1: purN.
10-Formyltetrahydrofolate <=> Tetrahydrofolate. 10-Formyltetrahydrofolate + 1-(5'-Phosphoribosyl)-5-amino-4-imidazolecarboxamide <=> Tetrahydrofolate + 1-(5'-Phosphoribosyl)-5-formamido-4-imidazolecarboxamide (R04560, EC 2.1.2.3). Catalysed by phosphoribosylaminoimidazolecarboxamide formyltransferase / IMP cyclohydrolase: purH (B1NLA3E_01590).
Folate => Tetrahydrofolate. Tetrahydrofolate + 2 NAD+ <=> Folate + 2 NADH + 2 H+ (R00937, EC 1.5.1.3). Catalysed by dihydrofolate reductase: B1NLA3E_14230.
Folate => Tetrahydrofolate. Tetrahydrofolate + 2 NADP+ <=> Folate + 2 NADPH + 2 H+ (R00940, EC 1.5.1.3). Catalysed by dihydrofolate reductase: B1NLA3E_14230.
Folate <=> Dihydrofolate. Dihydrofolate + NAD+ <=> Folate + NADH + H+ (R02235, EC 1.5.1.3). Catalysed by dihydrofolate reductase: B1NLA3E_14230.
Folate <=> Dihydrofolate. Dihydrofolate + NADP+ <=> Folate + NADPH + H+ (R02236, EC 1.5.1.3). Catalysed by dihydrofolate reductase: B1NLA3E_14230.

[Other genes on the map]
B1NLA3E_15640: glycine dehydrogenase subunit 1 [K00282; EC 1.4.4.2]
B1NLA3E_15635: glycine dehydrogenase subunit 2 [K00283; EC 1.4.4.2]
B1NLA3E_05740: dihydrolipoamide dehydrogenase [K00382; EC 1.8.1.4]
acoL (B1NLA3E_12370): dihydrolipoamide dehydrogenase [K00382; EC 1.8.1.4]
B1NLA3E_15380: dihydrolipoamide dehydrogenase [K00382; EC 1.8.1.4]
B1NLA3E_18800: glycine cleavage system protein H [K02437]

The pathway described above: One carbon pool by folate - Bacillus sp. 1NLA3E
KEGG pathway baci00670
Class: Metabolism > Metabolism of cofactors and vitamins

[Modules complete in this genome]
Tetrahydrofolate biosynthesis, GTP => THF (M00126)
C1-unit interconversion, prokaryotes (M00140)
Glycine cleavage system (M00621)
